SRR9220580.asm1 (Gibbons-Lab/2021_microbiome_course_data): Purine metabolism (De novo)
Organism: an organism or community that the file does not name
3 reactions and 4 genes.
The model file names no subsystems; reactions are grouped by the subsystem or pathway that their identifiers have in BiGG, VMH, KEGG or MetaCyc, so a group may be only a fragment of its pathway.

- ATP + Glycine + 5-Phospho-beta-D-ribosylamine ⇌ ADP + N1-(5-Phospho-D-ribosyl)glycinamide + H+ + Phosphate in the cytosol. Phosphoribosylamine---glycine ligase (EC 6.3.4.13), encoded by k141_784_2.
- ATP + 2-(Formamido)-N1-(5-phospho-D-ribosyl)acetamidine → ADP + 5-amino-1-(5-phospho-D-ribosyl)imidazole + Phosphate + H+ in the cytosol. Phosphoribosylformylglycinamidine cyclo-ligase (EC 6.3.3.1), encoded by k141_74_90.
- 5-amino-1-(5-phospho-D-ribosyl)imidazole + ATP + CO2 + H2O → 5-amino-1-(5-phospho-D-ribosyl)imidazole-4-carboxylate + ADP + 2 H+ + Phosphate in the cytosol. Phosphoribosylaminoimidazole carboxylase  ATP dependent, encoded by k141_678_135 and k141_678_136.